One subsystem of AGORA 1.03 Raoultella planticola ATCC 33531, a genome-scale metabolic model of Raoultella planticola ATCC 33531: 20 reactions and 17 genes.

- L-aspartate(1-) + H2O + O2 → Hydrogen peroxide + Ammonium + Oxaloacetate in the cytosol. L-aspartate oxidase (EC 1.4.3.16, 1.4.3.2), encoded by g.242501.CDS.2476.
- L-aspartate(1-) + Fumarate → H+ + Iminoaspartate + Succinate in the cytosol. L-aspartate oxidase (EC 1.5.99), no gene assigned.
- Dihydroxyacetone phosphate + Iminoaspartate → 2 H2O + phosphate + quinolinate(2-) in the cytosol. quinolinate synthase (EC 2.5.1.72), encoded by g.242501.CDS.4881.
- 2 H+ + 5-Phospho-alpha-D-ribose 1-diphosphate + quinolinate(2-) → CO2 + Nicotinate D-ribonucleotide + Diphosphate in the cytosol. Nicotinate-Nucleotide Diphosphorylase (Carboxylating) (EC 2.4.2.19), encoded by g.242501.CDS.652.
- ATP + H+ + Nicotinate D-ribonucleotide → Deamino-NAD+ + Diphosphate in the cytosol. Nicotinate-Nucleotide Adenylyltransferase (EC 2.7.7.1, 2.7.7.18), encoded by g.242501.CDS.4336 or g.242501.CDS.4336.
- ATP + Deamino-NAD+ + Ammonium → AMP + H+ + NAD+ + Diphosphate in the cytosol. NAD synthase (nh3) (EC 6.3.1.5, 6.3.5.1), encoded by g.242501.CDS.4122.
- ATP + Deamino-NAD+ + L-glutamine + H2O → AMP + L-glutamate(1-) + H+ + NAD+ + Diphosphate in the cytosol. NAD Synthase (Glutamine-Hydrolysing) (EC 6.3.5.1), no gene assigned.
- 5,6-Dimethylbenzimidazole + Nicotinate D-ribonucleotide → N1-(5-Phospho-alpha-D-ribosyl)-5,6-dimethylbenzimidazole + H+ + Nicotinate in the cytosol. Nicotinate-nucleotide dimethylbenzimidazole phosphoribosyltransferase (EC 2.4.2.21), encoded by g.242501.CDS.2139.
- H+ + Nicotinate + 5-Phospho-alpha-D-ribose 1-diphosphate → Nicotinate D-ribonucleotide + Diphosphate in the cytosol. NAPRTase (EC 2.4.2.11), encoded by g.242501.CDS.4631.
- H2O + Nicotinate D-ribonucleotide → Nicotinate D-ribonucleoside + phosphate in the cytosol. Nicotinate D-Ribonucleotide Phosphohydrolase (EC 3.1.3.-, 3.1.3.5), encoded by g.242501.CDS.5207.
- H+ + Nicotinate + alpha-D-Ribose 1-phosphate ⇌ Nicotinate D-ribonucleoside + phosphate in the cytosol. nucleotide phosphatase (EC 2.4.2.1), encoded by g.242501.CDS.280 or g.242501.CDS.4262.
- L-aspartate(1-) + O2 → Hydrogen peroxide + H+ + Iminoaspartate in the cytosol. L-aspartate oxidase (EC 1.4.3.16), encoded by g.242501.CDS.2476.
- ATP + NAD+ → ADP + H+ + NADP+ in the cytosol. NAD Kinase (EC 2.7.1.23), encoded by g.242501.CDS.2365.
- dTTP + NAD+ → dTDP + H+ + NADP+ in the cytosol. NAD kinase (dTTP) (EC 2.7.1.23), encoded by g.242501.CDS.2365.
- ATP + H+ + NMN → NAD+ + Diphosphate in the cytosol. nicotinamide-nucleotide adenylyltransferase (EC 2.7.7.1, 2.7.7.18), encoded by g.242501.CDS.140 or g.242501.CDS.4336.
- ADP + H+ + NMN → ATP + N-Ribosylnicotinamide in the cytosol. NMN phosphatase, encoded by g.242501.CDS.140 or g.242501.CDS.228.
- phosphate + N-Ribosylnicotinamide ⇌ H+ + Nicotinamide + alpha-D-Ribose 1-phosphate in the cytosol. Purine-Nucleoside Phosphorylase (EC 2.4.2, 2.4.2.1), encoded by g.242501.CDS.280 or g.242501.CDS.4262.
- H2O + Nicotinamide → Nicotinate + Ammonium in the cytosol. nicotinamidase (EC 3.5.1.19), encoded by g.242501.CDS.4673.
- NAD+ + NADPH ⇌ NADH + NADP+ in the cytosol. NAD(P) transhydrogenase (B-specific), encoded by g.242501.CDS.286 or g.242501.CDS.3866 or g.242501.CDS.3829.
- 2 H+ [extracellular space] + NADH [cytosol] + NADP+ [cytosol] → 2 H+ [cytosol] + NAD+ [cytosol] + NADPH [cytosol]. NAD(P) transhydrogenase (EC 1.6.1.1), encoded by (g.242501.CDS.3866 and g.242501.CDS.3829) or g.242501.CDS.286.

Genes: g.242501.CDS.2476, g.242501.CDS.2365, g.242501.CDS.4122, g.242501.CDS.4631, g.242501.CDS.140, g.242501.CDS.4336, g.242501.CDS.228, g.242501.CDS.4673, g.242501.CDS.2139, g.242501.CDS.652, g.242501.CDS.280, g.242501.CDS.4262, g.242501.CDS.5207, g.242501.CDS.4881, g.242501.CDS.286, g.242501.CDS.3866, g.242501.CDS.3829

Subsystem: NAD metabolism